MetaCyc:NAD de novo biosynthesis I in an organism or community that the file does not name
Subsystem of Model Exported from COBRA Toolbox (emilpaulitz/PCM), a genome-scale metabolic model of an organism or community that the file does not name. It holds 6 reactions and 9 genes.

1. L-aspartate:oxygen oxidoreductase, EC 1.4.3.16
   O2, oxygen + Aspartate => Hydrogen peroxide + iminoaspartate  (chloroplast)

2. Quinolinate synthase, EC 2.5.1.72
   Dihydroxyacetone phosphate + iminoaspartate => 2 H2O, water + Orthophosphate + H+, proton + quinolinate  (chloroplast)
   Genes: LOC110916544

3. deamido-NAD+:L-glutamine amido-ligase (AMP-forming), EC 6.3.5.1
   H2O, water + Adenosine 5-triphosphate + Glutamine + Deamino-NAD+ => NAD+ + Diphosphate, Pyrophosphate + Adenosine 5-monophosphate + Glutamate + H+, proton  (chloroplast)
   Genes: Potri.003G143700 or Potri.001G087400
   Note: Evidence and GPR from Uniprot or BRENDA

4. quinolinic acid phosphoribosyltransferase, EC 2.4.2.19
   2 H+, proton + 5-Phosphoribosyl 1-pyrophosphate + quinolinate => CO2, carbon dioxide + Diphosphate, Pyrophosphate + Nicotinic acid ribonucleotide  (chloroplast)
   Genes: LOC110912366 or lcl_NC_035444.2_prot_XP_022012758.1_2682 or lcl_NC_035444.2_prot_XP_022012759.1_2683

5. ATP:nicotinamide-nucleotide adenylyltransferase, EC 2.7.7.1, 2.7.7.18
   Adenosine 5-triphosphate + H+, proton + Nicotinic acid ribonucleotide => Diphosphate, Pyrophosphate + Deamino-NAD+  (chloroplast)
   Genes: Potri.005G032300 or Potri.013G021900 or Potri.T047200
   Note: Evidence and GPR from Uniprot or BRENDA

6. deamido-NAD+:ammonia ligase (AMP-forming), EC 6.3.1.5, 6.3.5.1
   Adenosine 5-triphosphate + Ammonia + Deamino-NAD+ => NAD+ + Diphosphate, Pyrophosphate + Adenosine 5-monophosphate + H+, proton  (chloroplast)
   Genes: unknown gene
   Note: Evidence and GPR from Uniprot or BRENDA